# Biosynthesis of various plant secondary metabolites - Cupriavidus necator NH9
KEGG pathway cuh00999
Organism: Cupriavidus necator NH9 (Prokaryotes > Bacteria > Betaproteobacteria > Cupriavidus)
The steps and any description are KEGG's general ones. This genome's genes are matched to them by orthology.
Class: Metabolism > Biosynthesis of other secondary metabolites

Reactions:
L-Methionine => S-Adenosyl-L-methionine. Orthophosphate + Diphosphate + S-Adenosyl-L-methionine <=> ATP + L-Methionine + H2O (R00177, EC 2.5.1.6). Catalysed by S-adenosylmethionine synthetase: BJN34_01060.
cis-beta-D-Glucosyl-2-hydroxycinnamate => cis-2-Hydroxycinnamate. cis-beta-D-Glucosyl-2-hydroxycinnamate + H2O <=> cis-2-Hydroxycinnamate + D-Glucose (R04998, EC 3.2.1.21). Catalysed by beta-glucosidase: BJN34_30765.
3-Dehydroshikimate => 3,5-Dehydroshikimate. 3-Dehydroshikimate + NADP+ <=> 3,5-Dehydroshikimate + NADPH + H+ (R12885, EC 1.1.1.25). Catalysed by shikimate dehydrogenase: BJN34_16855, BJN34_28485.
